updated_calvin_cycle (AzizBenA/iABA974_SoF1_GEM): Transport, Inner Membrane (part 2 of 2)
Organism: an organism or community that the file does not name
208 reactions and 134 genes.
The model file names no subsystems; reactions are grouped by the subsystem or pathway that their identifiers have in BiGG, VMH, KEGG or MetaCyc, so a group may be only a fragment of its pathway.

108. Phosphatidate transport via ABC system (n-C16:1, periplasm) (PA161abcpp)
   ATP [cytosol] + H2O [cytosol] + 1,2-dihexadec-9-enoyl-sn-glycerol 3-phosphate [cytosol] => ADP [cytosol] + H+ [cytosol] + 1,2-dihexadec-9-enoyl-sn-glycerol 3-phosphate [periplasm] + Phosphate [cytosol]
   Genes: AAFOLC_00925 or AAFOLC_06815 or AAFOLC_13740 or AAFOLC_18315

109. Phosphatidate transport via ABC system (n-C18:0, periplasm) (PA180abcpp)
   ATP [cytosol] + H2O [cytosol] + 1,2-dioctadecanoyl-sn-glycerol 3-phosphate [cytosol] => ADP [cytosol] + H+ [cytosol] + 1,2-dioctadecanoyl-sn-glycerol 3-phosphate [periplasm] + Phosphate [cytosol]
   Genes: AAFOLC_00925 or AAFOLC_06815 or AAFOLC_13740 or AAFOLC_18315

110. Phosphatidate transport via ABC system (n-C18:1, periplasm) (PA181abcpp)
   ATP [cytosol] + H2O [cytosol] + 1,2-dioctadec-11-enoyl-sn-glycerol 3-phosphate [cytosol] => ADP [cytosol] + H+ [cytosol] + 1,2-dioctadec-11-enoyl-sn-glycerol 3-phosphate [periplasm] + Phosphate [cytosol]
   Genes: AAFOLC_00925 or AAFOLC_06815 or AAFOLC_13740 or AAFOLC_18315

111. Phenylacetic acid transport via sodium symport MSF (PACt3)
   Sodium [periplasm] + Phenylacetic acid [periplasm] <=> Sodium [cytosol] + Phenylacetic acid [cytosol]
   Genes: AAFOLC_02220

112. Phosphatidylethanolamine transport via ABC system (n-C16:0, periplasm) (PE160abcpp)
   ATP [cytosol] + H2O [cytosol] + Phosphatidylethanolamine (dihexadecanoyl, n-C16:0) [cytosol] => ADP [cytosol] + H+ [cytosol] + Phosphatidylethanolamine (dihexadecanoyl, n-C16:0) [periplasm] + Phosphate [cytosol]
   Genes: AAFOLC_00925 or AAFOLC_06815 or AAFOLC_13740 or AAFOLC_18315

113. Phosphatidylethanolamine transport via ABC system (n-C16:1, periplasm) (PE161abcpp)
   ATP [cytosol] + H2O [cytosol] + Phosphatidylethanolamine (dihexadec-9enoyl, n-C16:1) [cytosol] => ADP [cytosol] + H+ [cytosol] + Phosphatidylethanolamine (dihexadec-9enoyl, n-C16:1) [periplasm] + Phosphate [cytosol]
   Genes: AAFOLC_00925 or AAFOLC_06815 or AAFOLC_13740 or AAFOLC_18315

114. Phosphatidylethanolamine transport via ABC system (n-C18:1, periplasm) (PE181abcpp)
   ATP [cytosol] + H2O [cytosol] + Phosphatidylethanolamine (dioctadec-11-enoyl, n-C18:1) [cytosol] => ADP [cytosol] + H+ [cytosol] + Phosphatidylethanolamine (dioctadec-11-enoyl, n-C18:1) [periplasm] + Phosphate [cytosol]
   Genes: AAFOLC_00925 or AAFOLC_06815 or AAFOLC_13740 or AAFOLC_18315

115. Phosphatidylglycerol transport via ABC system (n-C12:0, periplasm) (PG120abcpp)
   ATP [cytosol] + H2O [cytosol] + Phosphatidylglycerol (didodecanoyl, n-C12:0) [cytosol] => ADP [cytosol] + H+ [cytosol] + Phosphatidylglycerol (didodecanoyl, n-C12:0) [periplasm] + Phosphate [cytosol]
   Genes: AAFOLC_00925 or AAFOLC_06815 or AAFOLC_13740 or AAFOLC_18315

116. Phosphatidylglycerol transport via ABC system (n-C14:0, periplasm) (PG140abcpp)
   ATP [cytosol] + H2O [cytosol] + Phosphatidylglycerol (ditetradecanoyl, n-C14:0) [cytosol] => ADP [cytosol] + H+ [cytosol] + Phosphatidylglycerol (ditetradecanoyl, n-C14:0) [periplasm] + Phosphate [cytosol]
   Genes: AAFOLC_00925 or AAFOLC_06815 or AAFOLC_13740 or AAFOLC_18315

117. Phosphatidylglycerol transport via ABC system (n-C14:1, periplasm) (PG141abcpp)
   ATP [cytosol] + H2O [cytosol] + Phosphatidylglycerol (ditetradec-7-enoyl, n-C14:1) [cytosol] => ADP [cytosol] + H+ [cytosol] + Phosphatidylglycerol (ditetradec-7-enoyl, n-C14:1) [periplasm] + Phosphate [cytosol]
   Genes: AAFOLC_00925 or AAFOLC_06815 or AAFOLC_13740 or AAFOLC_18315

118. Phosphatidylglycerol transport via ABC system (n-C16:0, periplasm) (PG160abcpp)
   ATP [cytosol] + H2O [cytosol] + Phosphatidylglycerol (dihexadecanoyl, n-C16:0) [cytosol] => ADP [cytosol] + H+ [cytosol] + Phosphatidylglycerol (dihexadecanoyl, n-C16:0) [periplasm] + Phosphate [cytosol]
   Genes: AAFOLC_00925 or AAFOLC_06815 or AAFOLC_13740 or AAFOLC_18315

119. Phosphatidylglycerol transport via ABC system (n-C16:1, periplasm) (PG161abcpp)
   ATP [cytosol] + H2O [cytosol] + Phosphatidylglycerol (dihexadec-9-enoyl, n-C16:1) [cytosol] => ADP [cytosol] + H+ [cytosol] + Phosphatidylglycerol (dihexadec-9-enoyl, n-C16:1) [periplasm] + Phosphate [cytosol]
   Genes: AAFOLC_00925 or AAFOLC_06815 or AAFOLC_13740 or AAFOLC_18315

120. Phosphatidylglycerol transport via ABC system (n-C18:0, periplasm) (PG180abcpp)
   ATP [cytosol] + H2O [cytosol] + Phosphatidylglycerol (dioctadecanoyl, n-C18:0) [cytosol] => ADP [cytosol] + H+ [cytosol] + Phosphatidylglycerol (dioctadecanoyl, n-C18:0) [periplasm] + Phosphate [cytosol]
   Genes: AAFOLC_00925 or AAFOLC_06815 or AAFOLC_13740 or AAFOLC_18315

121. Phosphatidylglycerol transport via ABC system (n-C18:1, periplasm) (PG181abcpp)
   ATP [cytosol] + H2O [cytosol] + Phosphatidylglycerol (dioctadec-11-enoyl, n-C18:1) [cytosol] => ADP [cytosol] + H+ [cytosol] + Phosphatidylglycerol (dioctadec-11-enoyl, n-C18:1) [periplasm] + Phosphate [cytosol]
   Genes: AAFOLC_00925 or AAFOLC_06815 or AAFOLC_13740 or AAFOLC_18315

122. Phosphatidylglycerophosphate transport via ABC system (n-C12:0, periplasm) (PGP120abcpp)
   ATP [cytosol] + H2O [cytosol] + Phosphatidylglycerophosphate (didodecanoyl, n-C12:0) [cytosol] => ADP [cytosol] + H+ [cytosol] + Phosphatidylglycerophosphate (didodecanoyl, n-C12:0) [periplasm] + Phosphate [cytosol]
   Genes: AAFOLC_00925 or AAFOLC_06815 or AAFOLC_13740 or AAFOLC_18315

123. Phosphatidylglycerophosphate transport via ABC system (n-C14:0, periplasm) (PGP140abcpp)
   ATP [cytosol] + H2O [cytosol] + Phosphatidylglycerophosphate (ditetradecanoyl, n-C14:0) [cytosol] => ADP [cytosol] + H+ [cytosol] + Phosphatidylglycerophosphate (ditetradecanoyl, n-C14:0) [periplasm] + Phosphate [cytosol]
   Genes: AAFOLC_00925 or AAFOLC_06815 or AAFOLC_13740 or AAFOLC_18315

124. Phosphatidylglycerophosphate transport via ABC system (n-C14:1, periplasm) (PGP141abcpp)
   ATP [cytosol] + H2O [cytosol] + Phosphatidylglycerophosphate (ditetradec-7-enoyl, n-C14:1) [cytosol] => ADP [cytosol] + H+ [cytosol] + Phosphatidylglycerophosphate (ditetradec-7-enoyl, n-C14:1) [periplasm] + Phosphate [cytosol]
   Genes: AAFOLC_00925 or AAFOLC_06815 or AAFOLC_13740 or AAFOLC_18315

125. Phosphatidylglycerophosphate transport via ABC system (n-C16:0, periplasm) (PGP160abcpp)
   ATP [cytosol] + H2O [cytosol] + Phosphatidylglycerophosphate (dihexadecanoyl, n-C16:0) [cytosol] => ADP [cytosol] + H+ [cytosol] + Phosphatidylglycerophosphate (dihexadecanoyl, n-C16:0) [periplasm] + Phosphate [cytosol]
   Genes: AAFOLC_00925 or AAFOLC_06815 or AAFOLC_13740 or AAFOLC_18315

126. Phosphatidylglycerophosphate transport via ABC system (n-C16:1, periplasm) (PGP161abcpp)
   ATP [cytosol] + H2O [cytosol] + Phosphatidylglycerophosphate (dihexadec-9-enoyl, n-C16:1) [cytosol] => ADP [cytosol] + H+ [cytosol] + Phosphatidylglycerophosphate (dihexadec-9-enoyl, n-C16:1) [periplasm] + Phosphate [cytosol]
   Genes: AAFOLC_00925 or AAFOLC_06815 or AAFOLC_13740 or AAFOLC_18315

127. Phosphatidylglycerophosphate transport via ABC system (n-C18:0, periplasm) (PGP180abcpp)
   ATP [cytosol] + H2O [cytosol] + Phosphatidylglycerophosphate (dioctadecanoyl, n-C18:0) [cytosol] => ADP [cytosol] + H+ [cytosol] + Phosphatidylglycerophosphate (dioctadecanoyl, n-C18:0) [periplasm] + Phosphate [cytosol]
   Genes: AAFOLC_00925 or AAFOLC_06815 or AAFOLC_13740 or AAFOLC_18315

128. Phosphatidylglycerophosphate transport via ABC system (n-C18:1, periplasm) (PGP181abcpp)
   ATP [cytosol] + H2O [cytosol] + Phosphatidylglycerophosphate (dioctadec-11-enoyl, n-C18:1) [cytosol] => ADP [cytosol] + H+ [cytosol] + Phosphatidylglycerophosphate (dioctadec-11-enoyl, n-C18:1) [periplasm] + Phosphate [cytosol]
   Genes: AAFOLC_00925 or AAFOLC_06815 or AAFOLC_13740 or AAFOLC_18315

129. Inorganic diphosphatase (one proton translocation) (periplasm) (PPA_1pp), EC 3.6.1.1
   H2O [cytosol] + Diphosphate [cytosol] => H+ [periplasm] + 2 Phosphate [cytosol]
   Genes: AAFOLC_15630

130. L-Prolinylglycine (Pro-Gly) transport via ABC system (periplasm) (PROGLYabcpp)
   ATP [cytosol] + H2O [cytosol] + L-Prolinylglycine [periplasm] => ADP [cytosol] + H+ [cytosol] + Phosphate [cytosol] + L-Prolinylglycine [cytosol]
   Genes: (AAFOLC_10560 and AAFOLC_10565) or (AAFOLC_10560 and AAFOLC_10565 and AAFOLC_17460) or (AAFOLC_10560 and AAFOLC_10570 and AAFOLC_17460)

131. L-proline transport via ABC system (periplasm) (PROabcpp)
   ATP [cytosol] + H2O [cytosol] + L-Proline [periplasm] => ADP [cytosol] + H+ [cytosol] + Phosphate [cytosol] + L-Proline [cytosol]
   Genes: AAFOLC_16870 or (AAFOLC_12985 and AAFOLC_12990 and AAFOLC_12995 and AAFOLC_13000) or (AAFOLC_05885 and AAFOLC_05895 and AAFOLC_05900 and AAFOLC_05910 and AAFOLC_11090)

132. L-proline reversible transport via proton symport (periplasm) (PROt2rpp)
   H+ [periplasm] + L-Proline [periplasm] => H+ [cytosol] + L-Proline [cytosol]
   Genes: AAFOLC_21075

133. Putrescine transport via ABC system (periplasm) (PTRCabcpp), EC 3.6.3.31
   ATP [cytosol] + H2O [cytosol] + Putrescine [periplasm] => ADP [cytosol] + H+ [cytosol] + Phosphate [cytosol] + Putrescine [cytosol]
   Genes: AAFOLC_07500 or AAFOLC_10285 or (AAFOLC_02610 and AAFOLC_10280) or (AAFOLC_10270 and AAFOLC_10280) or (AAFOLC_10275 and AAFOLC_10280) or (AAFOLC_07340 and AAFOLC_07345 and AAFOLC_07350) or (AAFOLC_10270 and AAFOLC_10275 and AAFOLC_10285) or (AAFOLC_10270 and AAFOLC_10280 and AAFOLC_10285) or (AAFOLC_06365 and AAFOLC_07340 and AAFOLC_07345 and AAFOLC_07350) or (AAFOLC_10270 and AAFOLC_10275 and AAFOLC_10280 and AAFOLC_10285)

134. Pyridoxamine import (PYDAMtpp)
   Pyridoxamine [periplasm] => Pyridoxamine [cytosol]

135. P methyltoluene passive diffusion (P_XYLtpp)
   P-methyltoluene [periplasm] => P-methyltoluene [cytosol]

136. Quinate transport (periplasm) (QUIN2tpp)
   Quinate [periplasm] <=> Quinate [cytosol]

137. Quinateproton symport transport (QUINtpp)
   H+ [periplasm] + Quinate [periplasm] => H+ [cytosol] + Quinate [cytosol]
   Genes: AAFOLC_21075

138. R 3 Hydroxy acid transport diffusion C142   periplasm (RHA142tpp)
   3 hydroxy 5Z 8Z tetradecedienic acid [periplasm] <=> 3 hydroxy 5Z 8Z tetradecedienic acid [cytosol]

139. R 3 Hydroxy acid transport diffusion C50   periplasm (RHA50tpp)
   3 Hydroxypentanoic acid [periplasm] <=> 3 Hydroxypentanoic acid [cytosol]

140. R 3 Hydroxy acid transport diffusion C70   periplasm (RHA70tpp)
   3 hydroxyheptanoic acid [periplasm] <=> 3 hydroxyheptanoic acid [cytosol]

141. R 3 Hydroxy acid transport diffusion C90   periplasm (RHA90tpp)
   3 hydroxynonanoic acid [periplasm] <=> 3 hydroxynonanoic acid [cytosol]

142. R 3 Hydroxyphenyl acid transport diffusion C100   periplasm (RHAP100tpp)
   3 Hydroxy 10 phenyldecanoic acid [periplasm] <=> 3 Hydroxy 10 phenyldecanoic acid [cytosol]

143. R 3 Hydroxyphenyl acid transport diffusion C40   periplasm (RHAP40tpp)
   3 Hydroxyphenylbutanoic acid [periplasm] <=> 3 Hydroxyphenylbutanoic acid [cytosol]

144. R 3 Hydroxyphenyl acid transport diffusion C70   periplasm (RHAP70tpp)
   3 Hydroxy 7 phenylheptanoic acid [periplasm] <=> 3 Hydroxy 7 phenylheptanoic acid [cytosol]

145. R 3 Hydroxyphenyl acid transport diffusion C80   periplasm (RHAP80tpp)
   3 Hydroxy 8 phenyloctanoic acid [periplasm] <=> 3 Hydroxy 8 phenyloctanoic acid [cytosol]

146. R 3 Hydroxyphenyl acid transport diffusion C90   periplasm (RHAP90tpp)
   3 Hydroxy 9 phenylnonanoic acid [periplasm] <=> 3 Hydroxy 9 phenylnonanoic acid [cytosol]

147. D-ribose transport via ABC system (periplasm) (RIBabcpp), EC 3.6.3.17
   ATP [cytosol] + H2O [cytosol] + D-Ribose [periplasm] => ADP [cytosol] + H+ [cytosol] + Phosphate [cytosol] + D-Ribose [cytosol]
   Genes: AAFOLC_01870 or (AAFOLC_01870 and AAFOLC_01875) or (AAFOLC_01880 and AAFOLC_01885 and AAFOLC_13675)

148. Salmochelin S4 transport via ABC system periplasm (SALCHS4abcpp)
   ATP [cytosol] + H2O [cytosol] + Salmochelin-S4 [cytosol] => ADP [cytosol] + H+ [cytosol] + Phosphate [cytosol] + Salmochelin-S4 [periplasm]
   Genes: AAFOLC_18485

149. Sulfite transport via ABC system (periplasm) (SO3abcpp)
   ATP [cytosol] + H2O [cytosol] + Sulfite [periplasm] => ADP [cytosol] + H+ [cytosol] + Phosphate [cytosol] + Sulfite [cytosol]
   Genes: (AAFOLC_18165 and AAFOLC_18175) or (AAFOLC_18160 and AAFOLC_18165 and AAFOLC_18170 and AAFOLC_18175)

150. Sulfate transport via sodium symport (SO4t4pp_1)
   Sodium [periplasm] + Sulfate [periplasm] => Sodium [cytosol] + Sulfate [cytosol]
   Genes: AAFOLC_10740

151. Sucrose transport via PEP:Pyr  (periplasm) (SUCptspp)
   Phosphoenolpyruvate [cytosol] + Sucrose [periplasm] => Pyruvate [cytosol] + Sucrose 6-phosphate [cytosol]
   Genes: AAFOLC_03625

152. Thiocyanate transport via diffusion  periplasm to periplasm (TCYNTtpp)
   Thiocyanate [periplasm] <=> Thiocyanate [cytosol]
   Genes: none (spontaneous)

153. Trinitrotoluene transport via diffusion  periplasm to cytosol  irreversible (TNTtpp)
   2 4 6 Trinitrotoluene [periplasm] => 2 4 6 Trinitrotoluene [cytosol]

154. Toluene transport via diffusion (TOLtpp)
   Toluene [periplasm] => Toluene [cytosol]

155. Trehalose transport via PEP:Pyr PTS (periplasm) (TREptspp), EC 2.7.1.69
   Phosphoenolpyruvate [cytosol] + Trehalose [periplasm] => Pyruvate [cytosol] + Alpha,alpha'-Trehalose 6-phosphate [cytosol]
   Genes: AAFOLC_03625

156. Tetracycline transport (TTRCYCt2pp)
   H+ [periplasm] + Tetracycline [periplasm] => H+ [cytosol] + Tetracycline [cytosol]

157. Uric acid transporter (URATEtpp)
   H+ [periplasm] + Urate [periplasm] => H+ [cytosol] + Urate [cytosol]
   Genes: AAFOLC_18135

158. Urea transport via facilitate diffusion (periplasm) (UREAtpp)
   Urea [periplasm] <=> Urea [cytosol]
   Genes: AAFOLC_17660

159. Vanillinproton symport transport (VNLNpp)
   H+ [periplasm] + Vanillin [periplasm] => H+ [cytosol] + Vanillin [cytosol]

160. Xanthine transport in via proton symport (periplasm) (XANt2pp)
   H+ [periplasm] + Xanthine [periplasm] => H+ [cytosol] + Xanthine [cytosol]
   Genes: AAFOLC_18135

161. Xanthine reversible transport (periplasm) (XANtpp)
   Xanthine [periplasm] <=> Xanthine [cytosol]

162. Zinc transport out via antiport (periplasm) (ZN2t4pp)
   H+ [periplasm] + Potassium [periplasm] + Zinc [cytosol] => H+ [cytosol] + Potassium [cytosol] + Zinc [periplasm]
   Genes: AAFOLC_10360 or AAFOLC_10860

163. Nitrogen exchange, diffusion (periplasm) (N2trpp)
   Nitrogen [periplasm] <=> Nitrogen [cytosol]

164. 4-hydroxybenzoate transport out via antiporter (4HBZt3pp)
   4-Hydroxybenzoate [cytosol] + H+ [periplasm] => 4-Hydroxybenzoate [periplasm] + H+ [cytosol]

165. UHBZ1t LPAREN pp RPAREN (UHBZ1t_pp)
   4-Hydroxybenzoate [periplasm] + H+ [periplasm] => 4-Hydroxybenzoate [cytosol] + H+ [cytosol]
   Genes: AAFOLC_04680

166. L-alanine transport via ABC system (periplasm) (ALAabcpp)
   L-Alanine [periplasm] + ATP [cytosol] + H2O [cytosol] => ADP [cytosol] + L-Alanine [cytosol] + H+ [cytosol] + Phosphate [cytosol]
   Genes: (AAFOLC_13235 and AAFOLC_13240 and AAFOLC_13245) or (AAFOLC_13235 and AAFOLC_13240 and AAFOLC_13245 and AAFOLC_13250) or (AAFOLC_05885 and AAFOLC_05895 and AAFOLC_05900 and AAFOLC_05910 and AAFOLC_11090) or (AAFOLC_11140 and AAFOLC_13235 and AAFOLC_13240 and AAFOLC_13245 and AAFOLC_13250)

167. L-alanine export via facilited diffusion (ALAtpp)
   L-Alanine [cytosol] => L-Alanine [periplasm]

168. L-alanine transport in via sodium symport (periplasm) (ALAt4pp)
   L-Alanine [periplasm] + Sodium [periplasm] => L-Alanine [cytosol] + Sodium [cytosol]
   Genes: AAFOLC_21610

169. L-arabinose transport via ABC system (periplasm) (ARBabcpp), EC 3.6.3.17
   L-Arabinose [periplasm] + ATP [cytosol] + H2O [cytosol] => ADP [cytosol] + L-Arabinose [cytosol] + H+ [cytosol] + Phosphate [cytosol]
   Genes: AAFOLC_13675

170. L-arabinose transport via proton antiport (periplasm) (ARBt3ipp)
   L-Arabinose [cytosol] + H+ [periplasm] => L-Arabinose [periplasm] + H+ [cytosol]
   Genes: AAFOLC_18690

171. L-arginine transport via ABC system (periplasm) (ARGabcpp), EC 3.6.3.21
   L-Arginine [periplasm] + ATP [cytosol] + H2O [cytosol] => ADP [cytosol] + L-Arginine [cytosol] + H+ [cytosol] + Phosphate [cytosol]
   Genes: AAFOLC_08160 or AAFOLC_08950 or (AAFOLC_05570 and AAFOLC_11340) or (AAFOLC_12985 and AAFOLC_12990 and AAFOLC_12995 and AAFOLC_13000)

172. L-arginine transport out via proton antiport (cytoplasm to periplasm) (ARGt3pp)
   L-Arginine [cytosol] + H+ [periplasm] => L-Arginine [periplasm] + H+ [cytosol]

173. Choline transport via ABC system (periplasm) (CHLabcpp)
   ATP [cytosol] + Choline [periplasm] + H2O [cytosol] => ADP [cytosol] + Choline [cytosol] + H+ [cytosol] + Phosphate [cytosol]

174. Choline transport via proton antiport (periplasm) (CHLt3pp)
   Choline [cytosol] + H+ [periplasm] => Choline [periplasm] + H+ [cytosol]
   Genes: AAFOLC_20310

175. Citrate transport out via proton antiport (periplasm) (CITt3pp)
   Citrate [cytosol] + H+ [periplasm] => Citrate [periplasm] + H+ [cytosol]

176. Citrate transport via sodium symport  periplasm (CITt4pp_1)
   Citrate [periplasm] + Sodium [periplasm] => Citrate [cytosol] + Sodium [cytosol]
   Genes: AAFOLC_20075

177. Citrate transport periplasm (CITtupp)
   Citrate [periplasm] => Citrate [cytosol]
   Genes: AAFOLC_20075

178. D-carnitine transport via ABC system (periplasm) (CRNDabcpp)
   ATP [cytosol] + D-Carnitine [periplasm] + H2O [cytosol] => ADP [cytosol] + D-Carnitine [cytosol] + H+ [cytosol] + Phosphate [cytosol]
   Genes: AAFOLC_16870

179. L-carnitine/D-carnitine antiporter (periplasm) (CRNt8pp)
   D-Carnitine [cytosol] + L-Carnitine [periplasm] => D-Carnitine [periplasm] + L-Carnitine [cytosol]

180. D-carnitine outward transport (H+ antiport) (CRNDt2rpp)
   D-Carnitine [periplasm] + H+ [periplasm] => D-Carnitine [cytosol] + H+ [cytosol]
   Genes: AAFOLC_21075

181. Chromate transport via ABC system (periplasm) (CRO4abcpp)
   ATP [cytosol] + Chromate [periplasm] + H2O [cytosol] => ADP [cytosol] + Chromate [cytosol] + H+ [cytosol] + Phosphate [cytosol]
   Genes: (AAFOLC_18165 and AAFOLC_18175) or (AAFOLC_18160 and AAFOLC_18165 and AAFOLC_18170 and AAFOLC_18175)

182. Chromate transport out via proton antiport (cytoplasm to periplasm) (CRO4t3pp)
   Chromate [cytosol] + H+ [periplasm] => Chromate [periplasm] + H+ [cytosol]
   Genes: AAFOLC_19345

183. L-cysteine export via ABC system (cytoplasm to periplasm) (CYSabc2pp), EC 3.6.3.21
   ATP [cytosol] + L-Cysteine [cytosol] + H2O [cytosol] => ADP [cytosol] + L-Cysteine [periplasm] + H+ [cytosol] + Phosphate [cytosol]
   Genes: AAFOLC_18250 or AAFOLC_18255

184. L-cysteine uptake via ABC system (periplasm) (CYSabcpp), EC 3.6.3.21
   ATP [cytosol] + L-Cysteine [periplasm] + H2O [cytosol] => ADP [cytosol] + L-Cysteine [cytosol] + H+ [cytosol] + Phosphate [cytosol]
   Genes: (AAFOLC_05565 and AAFOLC_08165) or (AAFOLC_08160 and AAFOLC_08165)

185. L-cysteine export via facilitated transport (CYStpp)
   L-Cysteine [cytosol] => L-Cysteine [periplasm]
   Genes: AAFOLC_04780

186. D-arabinose transport via proton symport (periplasm) (DARBt2rpp)
   D Arabinose [periplasm] + H+ [periplasm] => D Arabinose [cytosol] + H+ [cytosol]

187. D-arabinose transport via proton antiport (periplasm) (DARBt3ipp)
   D Arabinose [cytosol] + H+ [periplasm] => D Arabinose [periplasm] + H+ [cytosol]
   Genes: AAFOLC_18690

188. Glycine betaine transport via ABC system (periplasm) (GLYBabcpp)
   ATP [cytosol] + Glycine betaine [periplasm] + H2O [cytosol] => ADP [cytosol] + Glycine betaine [cytosol] + H+ [cytosol] + Phosphate [cytosol]
   Genes: AAFOLC_16870

189. Glycine betaine transport via proton antiport (periplasm) (GLYBt3pp)
   Glycine betaine [cytosol] + H+ [periplasm] => Glycine betaine [periplasm] + H+ [cytosol]
   Genes: AAFOLC_20310

190. Glycine betaine transport via proton symport (periplasm) (GLYBt2pp)
   Glycine betaine [periplasm] + H+ [periplasm] => Glycine betaine [cytosol] + H+ [cytosol]
   Genes: AAFOLC_21075

191. Glycine transport in via sodium symport (periplasm) (GLYt4pp)
   Glycine [periplasm] + Sodium [periplasm] => Glycine [cytosol] + Sodium [cytosol]
   Genes: AAFOLC_21610

192. Glycine transport via facillitated diffusion (GLYtpp)
   Glycine [cytosol] <=> Glycine [periplasm]

193. Glutathione export via ABC system (cytoplasm to periplasm) (GTHRDabc2pp)
   ATP [cytosol] + Reduced glutathione [cytosol] + H2O [cytosol] => ADP [cytosol] + Reduced glutathione [periplasm] + H+ [cytosol] + Phosphate [cytosol]
   Genes: AAFOLC_18250 or AAFOLC_18255

194. Reduced glutathione via ABC system (periplasm) (GTHRDabcpp)
   ATP [cytosol] + Reduced glutathione [periplasm] + H2O [cytosol] => ADP [cytosol] + Reduced glutathione [cytosol] + H+ [cytosol] + Phosphate [cytosol]
   Genes: AAFOLC_10575 and AAFOLC_17450 and AAFOLC_17465

195. L-lysine transport via ABC system (periplasm) (LYSabcpp), EC 3.6.3.21
   ATP [cytosol] + H2O [cytosol] + L-Lysine [periplasm] => ADP [cytosol] + H+ [cytosol] + L-Lysine [cytosol] + Phosphate [cytosol]
   Genes: AAFOLC_05565 or AAFOLC_08160 or (AAFOLC_05570 and AAFOLC_11340)

196. L-lysine transport out via proton antiport (cytoplasm to periplasm) (LYSt3pp)
   H+ [periplasm] + L-Lysine [cytosol] => H+ [cytosol] + L-Lysine [periplasm]

197. L-methionine transport via ABC system (periplasm) (METabcpp)
   ATP [cytosol] + H2O [cytosol] + L-Methionine [periplasm] => ADP [cytosol] + H+ [cytosol] + L-Methionine [cytosol] + Phosphate [cytosol]
   Genes: AAFOLC_02800 or AAFOLC_03900 or AAFOLC_06755 or (AAFOLC_12985 and AAFOLC_12990 and AAFOLC_12995 and AAFOLC_13000)

198. L-methionine tranport out via proton antiport (periplasm) (METt3pp)
   H+ [periplasm] + L-Methionine [cytosol] => H+ [cytosol] + L-Methionine [periplasm]

199. Protoheme transport via ABC system  periplasm to cytosol (PHEME2abcpp)
   ATP [cytosol] + H2O [cytosol] + Protoheme [periplasm] => ADP [cytosol] + H+ [cytosol] + Protoheme [cytosol] + Phosphate [cytosol]
   Genes: AAFOLC_08385 and AAFOLC_17325 and AAFOLC_17330

200. Protoheme transport via ABC system (periplasm) (PHEMEabcpp), EC 3.6.3.41
   ATP [cytosol] + H2O [cytosol] + Protoheme [cytosol] => ADP [cytosol] + H+ [cytosol] + Protoheme [periplasm] + Phosphate [cytosol]
   Genes: AAFOLC_09650 or (AAFOLC_09645 and AAFOLC_09650) or (AAFOLC_09640 and AAFOLC_09645 and AAFOLC_09650) or (AAFOLC_09640 and AAFOLC_09650 and AAFOLC_18565)

201. Spermidine transport via ABC system (periplasm) (SPMDabcpp), EC 3.6.3.31
   ATP [cytosol] + H2O [cytosol] + Spermidine [periplasm] => ADP [cytosol] + H+ [cytosol] + Phosphate [cytosol] + Spermidine [cytosol]
   Genes: AAFOLC_10285 or (AAFOLC_02610 and AAFOLC_10280) or (AAFOLC_10270 and AAFOLC_10280) or (AAFOLC_10275 and AAFOLC_10280) or (AAFOLC_10270 and AAFOLC_10275 and AAFOLC_10285) or (AAFOLC_10270 and AAFOLC_10280 and AAFOLC_10285) or (AAFOLC_10270 and AAFOLC_10275 and AAFOLC_10280 and AAFOLC_10285)

202. Spermidine transport out via proton antiport (periplasm) (SPMDt3pp)
   H+ [periplasm] + Spermidine [cytosol] => H+ [cytosol] + Spermidine [periplasm]

203. L-threonine transport via ABC system (periplasm) (THRabcpp)
   ATP [cytosol] + H2O [cytosol] + L-Threonine [periplasm] => ADP [cytosol] + H+ [cytosol] + Phosphate [cytosol] + L-Threonine [cytosol]
   Genes: (AAFOLC_13235 and AAFOLC_13240 and AAFOLC_13245) or (AAFOLC_13235 and AAFOLC_13240 and AAFOLC_13245 and AAFOLC_13250) or (AAFOLC_11140 and AAFOLC_13235 and AAFOLC_13240 and AAFOLC_13245 and AAFOLC_13250)

204. L-threonine efflux transport via proton antiport (periplasm) (THRt2pp)
   H+ [periplasm] + L-Threonine [cytosol] => H+ [cytosol] + L-Threonine [periplasm]

205. Uracil transport in via proton symport (periplasm) (URAt2pp)
   H+ [periplasm] + Uracil [periplasm] => H+ [cytosol] + Uracil [cytosol]
   Genes: AAFOLC_18135

206. Uracil export via facillitated diffusion (periplasm) (URAtpp)
   Uracil [cytosol] => Uracil [periplasm]

207. L-valine transport via ABC system (periplasm) (VALabcpp)
   ATP [cytosol] + H2O [cytosol] + L-Valine [periplasm] => ADP [cytosol] + H+ [cytosol] + Phosphate [cytosol] + L-Valine [cytosol]
   Genes: (AAFOLC_13235 and AAFOLC_13240 and AAFOLC_13245) or (AAFOLC_12985 and AAFOLC_12990 and AAFOLC_12995 and AAFOLC_13000) or (AAFOLC_13235 and AAFOLC_13240 and AAFOLC_13245 and AAFOLC_13250) or (AAFOLC_11045 and AAFOLC_11050 and AAFOLC_11120 and AAFOLC_11125 and AAFOLC_11130) or (AAFOLC_11140 and AAFOLC_13235 and AAFOLC_13240 and AAFOLC_13245 and AAFOLC_13250) or (AAFOLC_12280 and AAFOLC_13220 and AAFOLC_13235 and AAFOLC_13240 and AAFOLC_13250)

208. L-valine transport out via proton antiport (periplasm) (VALt3pp)
   H+ [periplasm] + L-Valine [cytosol] => H+ [cytosol] + L-Valine [periplasm]